Pathway: Microbial metabolism in diverse environments - Alnus glutinosa (common alder) (part 2 of 2)
KEGG pathway aglu01120
Organism: Alnus glutinosa (common alder) (Eukaryotes > Plants > Eudicots > Birch family)
The steps and any description are KEGG's general ones. This genome's genes are matched to them by orthology.

## Further reactions
- 4-Aminobutanoate <=> Succinate semialdehyde. 4-Aminobutanoate + Pyruvate <=> Succinate semialdehyde + L-Alanine (R10178, EC 2.6.1.96). Catalysed by 4-aminobutyrate---pyruvate transaminase: 133861667.
- L-Glutamate <=> L-Glutamyl-tRNA(Glu). tRNA(Glu) + L-Glutamate + ATP <=> L-Glutamyl-tRNA(Glu) + Diphosphate + AMP (R05578, EC 6.1.1.17). Catalysed by glutamyl-tRNA synthetase: 133863448, 133877416, 133882747.
- L-Glutamyl-tRNA(Glu) <=> (S)-4-Amino-5-oxopentanoate. L-Glutamyl-tRNA(Glu) + NADPH + H+ <=> (S)-4-Amino-5-oxopentanoate + tRNA(Glu) + NADP+ (R04109, EC 1.2.1.70). Catalysed by glutamyl-tRNA reductase: 133870517, 133881587.
- (S)-4-Amino-5-oxopentanoate <=> 5-Aminolevulinate. 5-Aminolevulinate <=> (S)-4-Amino-5-oxopentanoate (R02272, EC 5.4.3.8). Catalysed by glutamate-1-semialdehyde 2,1-aminomutase: 133875269.
- 5-Aminolevulinate <=> Porphobilinogen. 2 5-Aminolevulinate <=> Porphobilinogen + 2 H2O (R00036, EC 4.2.1.24). Catalysed by porphobilinogen synthase: 133865190.
- Porphobilinogen <=> Hydroxymethylbilane. 4 Porphobilinogen + H2O <=> Hydroxymethylbilane + 4 Ammonia (R00084, EC 2.5.1.61). Catalysed by hydroxymethylbilane synthase: 133870710.
- Hydroxymethylbilane <=> Uroporphyrinogen III. Hydroxymethylbilane <=> Uroporphyrinogen III + H2O (R03165, EC 4.2.1.75). Catalysed by uroporphyrinogen-III synthase: 133866581.
- Uroporphyrinogen III <=> Precorrin 2. 2 S-Adenosyl-L-methionine + Uroporphyrinogen III <=> 2 S-Adenosyl-L-homocysteine + Precorrin 2 (R03194, EC 2.1.1.107). Catalysed by uroporphyrin-III C-methyltransferase: 133850977, 133880002.
- Isocitrate <=> Glyoxylate. Isocitrate <=> Succinate + Glyoxylate (R00479, EC 4.1.3.1). Catalysed by isocitrate/methylisocitrate lyase: 133859581.
- Isocitrate <=> 2-Oxoglutarate. Isocitrate + NAD+ <=> 2-Oxoglutarate + CO2 + NADH + H+ (R00709, EC 1.1.1.41). Catalysed by isocitrate dehydrogenase (NAD+): 133851059, 133872524, 133882089.
- 3-Phospho-D-glycerate <=> 3-Phosphonooxypyruvate. 3-Phospho-D-glycerate + NAD+ <=> 3-Phosphonooxypyruvate + NADH + H+ (R01513, EC 1.1.1.95). Catalysed by D-3-phosphoglycerate dehydrogenase / 2-oxoglutarate reductase: 133864412, 133866930, 133880961.
- D-Glyceraldehyde 3-phosphate <=> 3-Phospho-D-glycerate. D-Glyceraldehyde 3-phosphate + NADP+ + H2O <=> 3-Phospho-D-glycerate + NADPH + H+ (R01058, EC 1.2.1.9). Catalysed by glyceraldehyde-3-phosphate dehydrogenase (NADP+): 133867155, 133871238.
- D-Fructose 6-phosphate <=> D-Fructose 1,6-bisphosphate. Diphosphate + D-Fructose 6-phosphate <=> Orthophosphate + D-Fructose 1,6-bisphosphate (R00764, EC 2.7.1.90). Catalysed by diphosphate-dependent phosphofructokinase: 133861380, 133868471, 133870784.
- D-Ribose 5-phosphate <=> 5-Phospho-alpha-D-ribose 1-diphosphate. ATP + D-Ribose 5-phosphate <=> AMP + 5-Phospho-alpha-D-ribose 1-diphosphate (R01049, EC 2.7.6.1). Catalysed by ribose-phosphate pyrophosphokinase: 133854982, 133880442.
- Delta1-Piperideine-2-carboxylate <=> L-Pipecolate. L-Pipecolate + NAD+ <=> Delta1-Piperideine-2-carboxylate + NADH + H+ (R02201, EC 1.5.1.1). Catalysed by 1-piperideine-2-carboxylate/1-pyrroline-2-carboxylate reductase [NAD(P)H]: 133858273.
- L-Pipecolate <=> (S)-2,3,4,5-Tetrahydropyridine-2-carboxylate. L-Pipecolate + Oxygen <=> (S)-2,3,4,5-Tetrahydropyridine-2-carboxylate + Hydrogen peroxide (R02204, EC 1.5.3.7). Catalysed by sarcosine oxidase / L-pipecolate oxidase: 133854249, 133870629, 133871271, 133871826.
- L-2-Aminoadipate 6-semialdehyde <=> L-2-Aminoadipate. L-2-Aminoadipate 6-semialdehyde + NAD+ + H2O <=> L-2-Aminoadipate + NADH + H+ (R03102, EC 1.2.1.31). Catalysed by aldehyde dehydrogenase family 7 member A1: 133857180.
- L-2-Aminoadipate 6-semialdehyde <=> L-2-Aminoadipate. L-2-Aminoadipate 6-semialdehyde + NADP+ + H2O <=> L-2-Aminoadipate + NADPH + H+ (R03103, EC 1.2.1.31). Catalysed by aldehyde dehydrogenase family 7 member A1: 133857180.
- L-Serine <=> O-Acetyl-L-serine. L-Serine + Acetyl-CoA <=> O-Acetyl-L-serine + CoA (R00586, EC 2.3.1.30). Catalysed by serine O-acetyltransferase: 133852181, 133857632, 133868584, 133875618, 133875692, 133876382.
- Hydrogen sulfide + O-Acetyl-L-serine <=> Acetate + L-Cysteine. O-Acetyl-L-serine + Hydrogen sulfide <=> L-Cysteine + Acetate (R00897, EC 2.5.1.47). Catalysed by cysteine synthase: 133851282, 133851411, 133851412, 133851518, 133851597, 133851683, 133874560, 133882570, 133882808; L-3-cyanoalanine synthase/ cysteine synthase: 133863546.
- L-Serine <=> 5,10-Methylenetetrahydromethanopterin. L-Serine + 5,6,7,8-Tetrahydromethanopterin <=> 5,10-Methylenetetrahydromethanopterin + Glycine + H2O (R09099, EC 2.1.2.1). Catalysed by glycine hydroxymethyltransferase: 133851102, 133854042, 133866604, 133870946, 133871771, 133881536.
- 2-Phospho-D-glycerate <=> 3-Phospho-D-glycerate (R01518, EC 5.4.2.11, 5.4.2.12). Catalysed by 2,3-bisphosphoglycerate-dependent phosphoglycerate mutase: 133853708; 2,3-bisphosphoglycerate-independent phosphoglycerate mutase: 133872748; 2,3-bisphosphoglycerate-dependent phosphoglycerate mutase: 133864569.
- alpha-D-Glucose 6-phosphate <=> beta-D-Fructose 6-phosphate (R02740, EC 5.3.1.9). Catalysed by glucose-6-phosphate isomerase: 133865833, 133870788.
- Homogentisate <=> 4-Maleylacetoacetate. Homogentisate + Oxygen <=> 4-Maleylacetoacetate (R02519, EC 1.13.11.5). Catalysed by homogentisate 1,2-dioxygenase: 133875551.
- 4-Maleylacetoacetate <=> 4-Fumarylacetoacetate (R03181, EC 5.2.1.2). Catalysed by maleylacetoacetate isomerase: 133881412, 133881413, 133881978.
- 3-Fumarylpyruvate <=> Fumarate + Pyruvate. 3-Fumarylpyruvate + H2O <=> Fumarate + Pyruvate (R01085, EC 3.7.1.5). Catalysed by acylpyruvate hydrolase: 133880781.
- Formate <=> CO2. Formate + NAD+ <=> H+ + CO2 + NADH (R00519, EC 1.17.1.9). Catalysed by formate dehydrogenase: 133859829.
- S-(Hydroxymethyl)glutathione <=> S-Formylglutathione. S-(Hydroxymethyl)glutathione + NAD+ <=> S-Formylglutathione + NADH + H+ (R06983, EC 1.1.1.284). Catalysed by S-(hydroxymethyl)glutathione dehydrogenase / alcohol dehydrogenase: 133855432, 133857266, 133859476, 133870826, 133871690, 133871890, 133883098.
- S-Formylglutathione <=> Formate. S-Formylglutathione + H2O <=> Formate + Glutathione (R00527, EC 3.1.2.12). Catalysed by S-formylglutathione hydrolase: 133872216.
- D-Gluconic acid <=> 6-Phospho-D-gluconate. ATP + D-Gluconic acid <=> ADP + 6-Phospho-D-gluconate (R01737, EC 2.7.1.12). Catalysed by gluconokinase: 133853418.
- L-Aspartate 4-semialdehyde <=> (2S,4S)-4-Hydroxy-2,3,4,5-tetrahydrodipicolinate. L-Aspartate 4-semialdehyde + Pyruvate <=> (2S,4S)-4-Hydroxy-2,3,4,5-tetrahydrodipicolinate + H2O (R10147, EC 4.3.3.7). Catalysed by 4-hydroxy-tetrahydrodipicolinate synthase: 133864122.
- Xanthine <=> Urate. Xanthine + NAD+ + H2O <=> Urate + NADH + H+ (R02103, EC 1.17.1.4). Catalysed by xanthine dehydrogenase/oxidase: 133877392.
- Urate <=> 5-Hydroxyisourate. Urate + Oxygen + H2O <=> 5-Hydroxyisourate + Hydrogen peroxide (R02106, EC 1.7.3.3). Catalysed by urate oxidase: 133880381.
- (S)-Allantoin <=> Allantoate. (S)-Allantoin + H2O <=> Allantoate (R02425, EC 3.5.2.5). Catalysed by allantoinase: 133868724.
- Urea <=> HCO3- + Ammonia. Urea + 2 H2O <=> HCO3- + 2 Ammonia (R13420, EC 3.5.1.5). Catalysed by urease: 133864965.
- Ammonia <=> L-Glutamine. ATP + L-Glutamate + Ammonia <=> ADP + Orthophosphate + L-Glutamine (R00253, EC 6.3.1.2). Catalysed by glutamine synthetase: 133859425, 133865985, 133870871, 133881819.
- (S)-Ureidoglycolate <=> Ammonia + CO2. (S)-Ureidoglycolate + H2O <=> Glyoxylate + 2 Ammonia + CO2 (R00469, EC 3.5.1.116). Catalysed by ureidoglycolate amidohydrolase: 133874290.
- Allantoate <=> (S)-Ureidoglycine. Allantoate + H2O <=> (S)-Ureidoglycine + Ammonia + CO2 (R02423, EC 3.5.3.9). Catalysed by allantoate deiminase: 133868598.
- (S)-Ureidoglycine <=> (S)-Ureidoglycolate. (S)-Ureidoglycine + H2O <=> (S)-Ureidoglycolate + Ammonia (R05554, EC 3.5.3.26). Catalysed by (S)-ureidoglycine aminohydrolase: 133854728.
- 1,3,7-Trimethyluric acid <=> 3,6,8-Trimethylallantoin. 1,3,7-Trimethyluric acid + Oxygen + 2 H2O <=> 3,6,8-Trimethylallantoin + CO2 + Hydrogen peroxide (R07981, EC 1.7.3.3). Catalysed by urate oxidase: 133880381.
- Acrylic acid <=> Acrylamide. Acrylic acid + Ammonia <=> Acrylamide + H2O (R05551, EC 3.5.1.4). Catalysed by amidase: 133881762, 133882106, 133882192, 133882193, 133882206, 133882620, 133883029.
- Sulfate <=> Adenylyl sulfate. ADP + Sulfate <=> Orthophosphate + Adenylyl sulfate (R00530, EC 2.7.7.5). Catalysed by sulfate adenylyltransferase (ADP) / adenylylsulfatase: 133854021.
- 3'-Phosphoadenylyl sulfate <=> Adenylyl sulfate. 3'-Phosphoadenylyl sulfate + H2O <=> Adenylyl sulfate + Orthophosphate (R00508, EC 3.1.3.7). Catalysed by 3'(2'), 5'-bisphosphate nucleotidase: 133868767, 133869775, 133875868; 3'(2'), 5'-bisphosphate nucleotidase / inositol polyphosphate 1-phosphatase: 133857989.
- Sulfite <=> Sulfate. Sulfite + Oxygen + H2O <=> Sulfate + Hydrogen peroxide (R00533, EC 1.8.3.1). Catalysed by sulfite oxidase: 133860021.
- Sulfite <=> Adenylyl sulfate. AMP + Sulfite + Glutathione disulfide <=> Adenylyl sulfate + 2 Glutathione (R05717, EC 1.8.4.9). Catalysed by adenylyl-sulfate reductase (glutathione): 133868619, 133874904.
- S-Sulfanylglutathione <=> Sulfite. S-Sulfanylglutathione + Oxygen + H2O <=> Glutathione + Sulfite (R08678, EC 1.13.11.18). Catalysed by sulfur dioxygenase: 133861460.
- Methanethiol <=> Hydrogen sulfide. Methanethiol + Oxygen + H2O <=> Hydrogen sulfide + Formaldehyde + Hydrogen peroxide (R01851, EC 1.8.3.4). Catalysed by methanethiol oxidase: 133871657.
- Thiosulfate <=> Sulfite. Thiosulfate + Cyanide ion <=> Sulfite + Thiocyanate (R01931, EC 2.8.1.1). Catalysed by thiosulfate/3-mercaptopyruvate sulfurtransferase: 133874881.
- D-Glucose 1-phosphate <=> UDP-glucose. UTP + D-Glucose 1-phosphate <=> Diphosphate + UDP-glucose (R00289, EC 2.7.7.64, 2.7.7.9). Catalysed by UTP--glucose-1-phosphate uridylyltransferase: 133859466, 133863738; UDP-sugar pyrophosphorylase: 133866773.
- UDP-glucose <=> UDP-glucuronate. UDP-glucose + H2O + 2 NAD+ <=> UDP-glucuronate + 2 NADH + 2 H+ (R00286, EC 1.1.1.22). Catalysed by UDPglucose 6-dehydrogenase: 133859625, 133869271, 133874824.
- O-Phospho-L-serine <=> L-Serine. O-Phospho-L-serine + H2O <=> L-Serine + Orthophosphate (R00582, EC 3.1.3.3). Catalysed by phosphoserine phosphatase: 133874594.
- Ethanol <=> Acetaldehyde. Ethanol + NADP+ <=> Acetaldehyde + NADPH + H+ (R00746, EC 1.1.1.2). Catalysed by alcohol dehydrogenase (NADP+): 133872831, 133872832, 133872833, 133872890, 133873438, 133874026, 133874196, 133878282.
- Ethanol <=> Acetaldehyde. Ethanol + NAD+ <=> Acetaldehyde + NADH + H+ (R00754, EC 1.1.1.1). Catalysed by S-(hydroxymethyl)glutathione dehydrogenase / alcohol dehydrogenase: 133855432, 133857266, 133859476, 133870826, 133871690, 133871890, 133883098; alcohol dehydrogenase class-P: 133854991, 133866593, 133866594, 133866595, 133866597, 133866869, 133867258, 133867418.
- D-Fructose 1-phosphate <=> Glycerone phosphate. D-Fructose 1-phosphate <=> Glycerone phosphate + D-Glyceraldehyde (R02568, EC 4.1.2.13). Catalysed by fructose-bisphosphate aldolase, class I: 133852479, 133872467, 133874849, 133882868.
- alpha-D-Glucose <=> beta-D-Glucose (R01602, EC 5.1.3.3). Catalysed by aldose 1-epimerase: 133859720, 133866986, 133876563.
- beta-D-Glucose <=> beta-D-Glucose 6-phosphate. ATP + beta-D-Glucose <=> ADP + beta-D-Glucose 6-phosphate (R01600, EC 2.7.1.1). Catalysed by hexokinase: 133857213, 133864105, 133871740, 133877789.
- alpha-D-Glucose <=> alpha-D-Glucose 6-phosphate. ATP + alpha-D-Glucose <=> ADP + alpha-D-Glucose 6-phosphate (R01786, EC 2.7.1.1). Catalysed by hexokinase: 133857213, 133864105, 133871740, 133877789.
- D-Glucose 1-phosphate <=> alpha-D-Glucose 6-phosphate (R00959, EC 5.4.2.2). Catalysed by phosphoglucomutase: 133861824, 133877052.
- Benzoyl phosphate <=> Benzoate. Benzoyl phosphate + H2O <=> Benzoate + Orthophosphate (R01421, EC 3.6.1.7). Catalysed by acylphosphatase: 133873731.
- D-Glucuronate <=> D-Glucuronate 1-phosphate. ATP + D-Glucuronate <=> ADP + D-Glucuronate 1-phosphate (R01476, EC 2.7.1.43). Catalysed by glucuronokinase: 133859917.
- D-Glucuronate 1-phosphate <=> UDP-glucuronate. UTP + D-Glucuronate 1-phosphate <=> Diphosphate + UDP-glucuronate (R01381, EC 2.7.7.64). Catalysed by UDP-sugar pyrophosphorylase: 133866773.
- Pyridoxine <=> Pyridoxal. Pyridoxine + NADP+ <=> Pyridoxal + NADPH + H+ (R01708, EC 1.1.1.65). Catalysed by pyridoxine 4-dehydrogenase: 133861924.
- Pyridoxamine <=> Pyridoxal. Pyridoxamine + H2O + Oxygen <=> Pyridoxal + Ammonia + Hydrogen peroxide (R01710, EC 1.4.3.5). Catalysed by pyridoxamine 5'-phosphate oxidase: 133864739; pyridoxal 5'-phosphate synthase / NAD(P)H-hydrate epimerase: 133870100.
- Pyridoxine <=> Pyridoxal. Pyridoxine + Oxygen <=> Pyridoxal + Hydrogen peroxide (R01711, EC 1.4.3.5). Catalysed by pyridoxamine 5'-phosphate oxidase: 133864739; pyridoxal 5'-phosphate synthase / NAD(P)H-hydrate epimerase: 133870100.
- L-Homoserine <=> O-Phospho-L-homoserine. ATP + L-Homoserine <=> ADP + O-Phospho-L-homoserine (R01771, EC 2.7.1.39). Catalysed by homoserine kinase: 133882921.
- O-Phospho-L-homoserine <=> L-Threonine. O-Phospho-L-homoserine + H2O <=> L-Threonine + Orthophosphate (R01466, EC 4.2.3.1). Catalysed by threonine synthase: 133856879, 133863545.
- L-Threonine <=> Glycine. L-Threonine <=> Glycine + Acetaldehyde (R00751, EC 4.1.2.48). Catalysed by threonine aldolase: 133851365.
- L-Homoserine <=> L-Aspartate 4-semialdehyde. L-Homoserine + NAD+ <=> L-Aspartate 4-semialdehyde + NADH + H+ (R01773, EC 1.1.1.3). Catalysed by bifunctional aspartokinase / homoserine dehydrogenase 1: 133862032.
- L-Homoserine <=> L-Aspartate 4-semialdehyde. L-Homoserine + NADP+ <=> L-Aspartate 4-semialdehyde + NADPH + H+ (R01775, EC 1.1.1.3). Catalysed by bifunctional aspartokinase / homoserine dehydrogenase 1: 133862032.
- Pectin <=> Pectate. Pectin + n H2O <=> n Methanol + Pectate (R02362, EC 3.1.1.11). Catalysed by pectinesterase: 133851078, 133851079, 133851457, 133851584, 133851644, 133852303, 133856480, 133856633, 133856641, 133857449, 133858052, 133859678, 133861892, 133861898, 133863076, 133864010, 133867227, 133868087, 133871924, 133871991, 133874831, 133878509, 133879665, 133879935, 133880011, 133880029, 133880246, 133880267, 133880334, 133880495, 133880741, 133882114, 133882132, 133882843, 133883050, 133883070.
- Pectate <=> Digalacturonate. Pectate + H2O <=> Digalacturonate + Pectate (R02360, EC 3.2.1.15). Catalysed by polygalacturonase: 133852546, 133858628, 133858630, 133858631, 133859860, 133874140, 133879187, 133879197, 133880107.
- Digalacturonate <=> D-Galacturonate. Digalacturonate + H2O <=> 2 D-Galacturonate (R07413, EC 3.2.1.67). Catalysed by galacturan 1,4-alpha-galacturonidase: 133859990, 133861276, 133861888, 133861922, 133861937, 133861949, 133866227, 133876169, 133876197, 133876337, 133882794.
- Pectate <=> 4-(4-Deoxy-alpha-D-gluc-4-enuronosyl)-D-galacturonate. Pectate <=> 4-(4-Deoxy-alpha-D-gluc-4-enuronosyl)-D-galacturonate + Pectate (R02361, EC 4.2.2.2). Catalysed by pectate lyase: 133854667, 133856524, 133858750, 133860935, 133861623, 133862290, 133864281, 133865580, 133867773, 133868216, 133872698, 133873907, 133874397, 133875676, 133876385.
- (S)-Lactate <=> Pyruvate. (S)-Lactate + NAD+ <=> Pyruvate + NADH + H+ (R00703, EC 1.1.1.27). Catalysed by L-lactate dehydrogenase: 133853705, 133854681.
- 6-Hydroxyhexanoic acid <=> Adipate semialdehyde. 6-Hydroxyhexanoic acid + NADP+ <=> Adipate semialdehyde + NADPH + H+ (R05231, EC 1.1.1.2). Catalysed by alcohol dehydrogenase (NADP+): 133872831, 133872832, 133872833, 133872890, 133873438, 133874026, 133874196, 133878282.
- LL-2,6-Diaminoheptanedioate <=> meso-2,6-Diaminoheptanedioate (R02735, EC 5.1.1.7). Catalysed by diaminopimelate epimerase: 133873596.
- meso-2,6-Diaminoheptanedioate <=> L-Lysine. meso-2,6-Diaminoheptanedioate <=> L-Lysine + CO2 (R00451, EC 4.1.1.20). Catalysed by diaminopimelate decarboxylase: 133882121.
- 3-Hydroxy-3-(4-methylpent-3-en-1-yl)glutaryl-CoA <=> 7-Methyl-3-oxo-6-octenoyl-CoA. 3-Hydroxy-3-(4-methylpent-3-en-1-yl)glutaryl-CoA <=> 7-Methyl-3-oxo-6-octenoyl-CoA + Acetate (R08090, EC 4.1.3.4). Catalysed by hydroxymethylglutaryl-CoA lyase: 133874152, 133878089.
- (2E)-5-Methylhexa-2,4-dienoyl-CoA <=> 3-Hydroxy-5-methylhex-4-enoyl-CoA. (2E)-5-Methylhexa-2,4-dienoyl-CoA + H2O <=> 3-Hydroxy-5-methylhex-4-enoyl-CoA (R08093, EC 4.2.1.17). Catalysed by enoyl-CoA hydratase: 133868816.
- O-Phospho-L-serine <=> 3-Phosphonooxypyruvate. O-Phospho-L-serine + 2-Oxoglutarate <=> 3-Phosphonooxypyruvate + L-Glutamate (R04173, EC 2.6.1.52). Catalysed by phosphoserine aminotransferase: 133851430.
- 2,3,4,5-Tetrahydrodipicolinate <=> (2S,4S)-4-Hydroxy-2,3,4,5-tetrahydrodipicolinate. 2,3,4,5-Tetrahydrodipicolinate + NAD+ + H2O <=> (2S,4S)-4-Hydroxy-2,3,4,5-tetrahydrodipicolinate + NADH + H+ (R04198, EC 1.17.1.8). Catalysed by 4-hydroxy-tetrahydrodipicolinate reductase: 133881790.
- 2,3,4,5-Tetrahydrodipicolinate <=> (2S,4S)-4-Hydroxy-2,3,4,5-tetrahydrodipicolinate. 2,3,4,5-Tetrahydrodipicolinate + NADP+ + H2O <=> (2S,4S)-4-Hydroxy-2,3,4,5-tetrahydrodipicolinate + NADPH + H+ (R04199, EC 1.17.1.8). Catalysed by 4-hydroxy-tetrahydrodipicolinate reductase: 133881790.
- Chloroacetaldehyde <=> Chloroacetic acid. Chloroacetaldehyde + NAD+ + H2O <=> Chloroacetic acid + NADH + H+ (R05286, EC 1.2.1.3). Catalysed by aldehyde dehydrogenase (NAD+): 133851237, 133857059, 133859818, 133865583, 133866810, 133874958, 133878262, 133879857.
- trans-3-Chloro-2-propene-1-ol <=> trans-3-Chloroallyl aldehyde. trans-3-Chloro-2-propene-1-ol + NAD+ <=> trans-3-Chloroallyl aldehyde + NADH + H+ (R05233, EC 1.1.1.1). Catalysed by S-(hydroxymethyl)glutathione dehydrogenase / alcohol dehydrogenase: 133855432, 133857266, 133859476, 133870826, 133871690, 133871890, 133883098.
- trans-3-Chloroallyl aldehyde <=> trans-3-Chloroacrylic acid. trans-3-Chloroallyl aldehyde + H2O <=> trans-3-Chloroacrylic acid + 2 H+ (R05237, EC 1.2.1.3). Catalysed by aldehyde dehydrogenase (NAD+): 133851237, 133857059, 133859818, 133865583, 133866810, 133874958, 133878262, 133879857.
- cis-3-Chloro-2-propene-1-ol <=> cis-3-Chloroallyl aldehyde. cis-3-Chloro-2-propene-1-ol + NAD+ <=> cis-3-Chloroallyl aldehyde + NADH + H+ (R05234, EC 1.1.1.1). Catalysed by S-(hydroxymethyl)glutathione dehydrogenase / alcohol dehydrogenase: 133855432, 133857266, 133859476, 133870826, 133871690, 133871890, 133883098.
- cis-3-Chloroallyl aldehyde <=> cis-3-Chloroacrylic acid. cis-3-Chloroallyl aldehyde + H2O <=> cis-3-Chloroacrylic acid + 2 H+ (R05238, EC 1.2.1.3). Catalysed by aldehyde dehydrogenase (NAD+): 133851237, 133857059, 133859818, 133865583, 133866810, 133874958, 133878262, 133879857.
- 1-Hydroxymethylnaphthalene <=> 1-Naphthaldehyde. 1-Hydroxymethylnaphthalene + NAD+ <=> 1-Naphthaldehyde + NADH + H+ (R06917, EC 1.1.1.1). Catalysed by S-(hydroxymethyl)glutathione dehydrogenase / alcohol dehydrogenase: 133855432, 133857266, 133859476, 133870826, 133871690, 133871890, 133883098.
- (2-Naphthyl)methanol <=> 2-Naphthaldehyde. (2-Naphthyl)methanol + NAD+ <=> 2-Naphthaldehyde + NADH + H+ (R06927, EC 1.1.1.1). Catalysed by S-(hydroxymethyl)glutathione dehydrogenase / alcohol dehydrogenase: 133855432, 133857266, 133859476, 133870826, 133871690, 133871890, 133883098.
- 2-Phenylacetamide <=> Phenylacetic acid. 2-Phenylacetamide + H2O <=> Phenylacetic acid + Ammonia (R02540, EC 3.5.1.4). Catalysed by amidase: 133881762, 133882106, 133882192, 133882193, 133882206, 133882620, 133883029.
- Benzamide <=> Benzoate. Benzamide + H2O <=> Benzoate + Ammonia (R05590, EC 3.5.1.4). Catalysed by amidase: 133881762, 133882106, 133882192, 133882193, 133882206, 133882620, 133883029.
- (R)-Lactate <=> Methylglyoxal. (R)-Lactate <=> Methylglyoxal + H2O (R09796, EC 4.2.1.130). Catalysed by D-lactate dehydratase: 133859503.

## Other genes on the map
- 133859180: isoprenylcysteine alpha-carbonyl methylesterase ICME-like [K15889; EC 3.1.1.-]
- 133859204: isoprenylcysteine alpha-carbonyl methylesterase ICME-like [K15889; EC 3.1.1.-]
- 133870444: isoprenylcysteine alpha-carbonyl methylesterase ICME-like [K15889; EC 3.1.1.-]

## Modules complete in this genome
- Pentose phosphate pathway (Pentose phosphate cycle) (M00004)
- Pentose phosphate pathway, oxidative phase, glucose-6P => ribulose-5P (M00006)
- Pentose phosphate pathway, non-oxidative phase, fructose-6P => ribose-5P (M00007)
- C4-dicarboxylic acid cycle, phosphoenolpyruvate carboxykinase type (M00170)
- C4-dicarboxylic acid cycle, NAD - malic enzyme type (M00171)
- C4-dicarboxylic acid cycle, NADP - malic enzyme type (M00172)
- Assimilatory nitrate reduction, nitrate => ammonia (M00531)
- CAM (Crassulacean acid metabolism), dark (M00168)
- CAM (Crassulacean acid metabolism), light (M00169)
